Transport, periplasmatic in Escherichia coli O157 H7 str TW14588 (part 5 of 6)
Subsystem of AGORA2 Escherichia coli O157 H7 str TW14588, a genome-scale metabolic model of Escherichia coli O157 H7 str TW14588, version 2.01. It holds 1132 reactions.

- H+ [periplasm] + Mn2+ [periplasm] => H+ [cytosol] + Mn2+ [cytosol]. manganese transport in via proton symport, periplasmatic, no gene assigned.
- D-Mannitol [extracellular space] <=> D-Mannitol [periplasm]. D-Mannitol diffusion extracellular to periplasm, no gene assigned.
- D-Mannitol [periplasm] + Phosphoenolpyruvate [cytosol] => D-Mannitol 1-phosphate [cytosol] + Pyruvate [cytosol]. mannitol transport via PEP:Pyr PTS, periplasmatic, no gene assigned.
- 3-(n-Morpholino)Propanesulfonic Acid [extracellular space] <=> 3-(n-Morpholino)Propanesulfonic Acid [periplasm]. 3-(n-Morpholino)Propanesulfonic Acid diffusion extracellular to periplasm, no gene assigned.
- ATP [cytosol] + H2O [cytosol] + 3-(n-Morpholino)Propanesulfonic Acid [periplasm] => ADP [cytosol] + H+ [cytosol] + 3-(n-Morpholino)Propanesulfonic Acid [cytosol] + phosphate [cytosol]. MOPS transport via ABC system, periplasmatic, no gene assigned.
- Menaquinone 7 [cytosol] => Menaquinone 7 [periplasm]. Menaquinone 7 secretion, periplasmatic, no gene assigned.
- Menaquinone 7 [extracellular space] <=> Menaquinone 7 [periplasm]. Menaquinone 7 diffusion extracellular to periplasm, no gene assigned.
- Morphine 3-Glucuronide [extracellular space] <=> Morphine 3-Glucuronide [periplasm]. Morphine 3-Glucuronide diffusion extracellular to periplasm, no gene assigned.
- H+ [periplasm] + Morphine 3-Glucuronide [periplasm] => H+ [cytosol] + Morphine 3-Glucuronide [cytosol]. Glucuronate transport in via proton symport Morphine 3-Glucuronide, periplasmatic, no gene assigned.
- Morphine 6-Glucuronide [extracellular space] <=> Morphine 6-Glucuronide [periplasm]. Morphine 6-Glucuronide diffusion extracellular to periplasm, no gene assigned.
- H+ [periplasm] + Morphine 6-Glucuronide [periplasm] => H+ [cytosol] + Morphine 6-Glucuronide [cytosol]. Glucuronate transport in via proton symport Morphine 6-Glucuronide, periplasmatic, no gene assigned.
- Morphine [cytosol] => Morphine [periplasm]. beta-glucuronidase reaction product export Morphine, periplasmatic, no gene assigned.
- Morphine [extracellular space] <=> Morphine [periplasm]. Morphine diffusion extracellular to periplasm, no gene assigned.
- methanesulfonate [extracellular space] <=> methanesulfonate [periplasm]. methanesulfonate diffusion extracellular to periplasm, no gene assigned.
- ATP [cytosol] + H2O [cytosol] + methanesulfonate [periplasm] => ADP [cytosol] + H+ [cytosol] + methanesulfonate [cytosol] + phosphate [cytosol]. methanesulfonate transport via ABC system (periplasm), periplasmatic, no gene assigned.
- 5-Methyltetrahydrofolate [cytosol] => 5-Methyltetrahydrofolate [periplasm]. Transport of Thf, Extracellular , periplasmatic, no gene assigned.
- Metronidazole Beta-D-Glucuronide [extracellular space] <=> Metronidazole Beta-D-Glucuronide [periplasm]. Metronidazole Beta-D-Glucuronide diffusion extracellular to periplasm, no gene assigned.
- H+ [periplasm] + Metronidazole Beta-D-Glucuronide [periplasm] => H+ [cytosol] + Metronidazole Beta-D-Glucuronide [cytosol]. Glucuronate transport in via proton symport Metronidazole Beta-D-Glucuronide, periplasmatic, no gene assigned.
- Metronidazole [cytosol] => Metronidazole [periplasm]. beta-glucuronidase reaction product export Metronidazole, periplasmatic, no gene assigned.
- Metronidazole [extracellular space] <=> Metronidazole [periplasm]. Metronidazole diffusion extracellular to periplasm, no gene assigned.
- Sodium [extracellular space] <=> Sodium [periplasm]. Sodium diffusion extracellular to periplasm, no gene assigned.
- H+ [cytosol] + Nicotinate [cytosol] <=> H+ [periplasm] + Nicotinate [periplasm]. Nicotinic acid transport by proton symport reversible, periplasmatic, no gene assigned.
- Nicotinate [extracellular space] <=> Nicotinate [periplasm]. Nicotinate diffusion extracellular to periplasm, no gene assigned.
- H+ [periplasm] + Sodium [cytosol] <=> H+ [cytosol] + Sodium [periplasm]. Sodium Proton Antiporter (H:Na Is 1:1), periplasmatic, no gene assigned.
- H+ [cytosol] + Nicotinamide [cytosol] <=> H+ [periplasm] + Nicotinamide [periplasm]. Nicotinamide transport by proton symport reversible, periplasmatic, no gene assigned.
- Nicotinamide [extracellular space] <=> Nicotinamide [periplasm]. Nicotinamide diffusion extracellular to periplasm, no gene assigned.
- Nitrosochloramphenicol [extracellular space] <=> Nitrosochloramphenicol [periplasm]. Nitrosochloramphenicol diffusion extracellular to periplasm, no gene assigned.
- Ammonium [periplasm] <=> Ammonium [cytosol]. Transport of Ammonium ion, periplasmatic, no gene assigned.
- Ammonium [extracellular space] <=> Ammonium [periplasm]. Ammonium diffusion extracellular to periplasm, no gene assigned.
- NMN [extracellular space] <=> NMN [periplasm]. NMN diffusion extracellular to periplasm, no gene assigned.
- NMN [periplasm] => NMN [cytosol]. NMN permease, periplasmatic, no gene assigned.
- Nitrite [extracellular space] <=> Nitrite [periplasm]. Nitrite diffusion extracellular to periplasm, no gene assigned.
- H+ [periplasm] + Nitrite [periplasm] => H+ [cytosol] + Nitrite [cytosol]. nitrite transport in via proton symport, irreversible, periplasmatic, no gene assigned.
- Nitrite [cytosol] + Nitrate [periplasm] => Nitrite [periplasm] + Nitrate [cytosol]. nitrate transport in via nitrite antiport, periplasmatic, no gene assigned.
- Nitrate [extracellular space] <=> Nitrate [periplasm]. Nitrate diffusion extracellular to periplasm, no gene assigned.
- ATP [cytosol] + H2O [cytosol] + Nitrate [periplasm] => ADP [cytosol] + H+ [cytosol] + Nitrate [cytosol] + phosphate [cytosol]. nitrate transport via ABC system, periplasmatic (EC 3.6.3.26), no gene assigned.
- Nisoldipine (M5) Glucuronide [extracellular space] <=> Nisoldipine (M5) Glucuronide [periplasm]. Nisoldipine (M5) Glucuronide diffusion extracellular to periplasm, no gene assigned.
- H+ [periplasm] + Nisoldipine (M5) Glucuronide [periplasm] => H+ [cytosol] + Nisoldipine (M5) Glucuronide [cytosol]. Glucuronate transport in via proton symport Nisoldipine (M5) Glucuronide, periplasmatic, no gene assigned.
- Nisoldipine (M5) [cytosol] => Nisoldipine (M5) [periplasm]. beta-glucuronidase reaction product export Nisoldipine (M5), periplasmatic, no gene assigned.
- Nisoldipine (M5) [extracellular space] <=> Nisoldipine (M5) [periplasm]. Nisoldipine (M5) diffusion extracellular to periplasm, no gene assigned.
- Norverapamil Glucuronide [extracellular space] <=> Norverapamil Glucuronide [periplasm]. Norverapamil Glucuronide diffusion extracellular to periplasm, no gene assigned.
- H+ [periplasm] + Norverapamil Glucuronide [periplasm] => H+ [cytosol] + Norverapamil Glucuronide [cytosol]. Glucuronate transport in via proton symport Norverapamil Glucuronide, periplasmatic, no gene assigned.
- Norverapamil [extracellular space] <=> Norverapamil [periplasm]. Norverapamil diffusion extracellular to periplasm, no gene assigned.
- Nitrazepam, Benzalin, Neozepam [extracellular space] <=> Nitrazepam, Benzalin, Neozepam [periplasm]. Nitrazepam, Benzalin, Neozepam diffusion extracellular to periplasm, no gene assigned.
- N-Hydroxylated Phenacetin Glucuronide [extracellular space] <=> N-Hydroxylated Phenacetin Glucuronide [periplasm]. N-Hydroxylated Phenacetin Glucuronide diffusion extracellular to periplasm, no gene assigned.
- N-Hydroxylated Phenacetin Glucuronide [periplasm] + H+ [periplasm] => N-Hydroxylated Phenacetin Glucuronide [cytosol] + H+ [cytosol]. Glucuronate transport in via proton symport N-Hydroxylated Phenacetin Glucuronide, periplasmatic, no gene assigned.
- N-Hydroxylated Phenacetin [cytosol] => N-Hydroxylated Phenacetin [periplasm]. beta-glucuronidase reaction product export N-Hydroxylated Phenacetin, periplasmatic, no gene assigned.
- N-Hydroxylated Phenacetin [extracellular space] <=> N-Hydroxylated Phenacetin [periplasm]. N-Hydroxylated Phenacetin diffusion extracellular to periplasm, no gene assigned.
- O2 [periplasm] => O2 [cytosol]. O2 transport in via diffusion, periplasmatic, no gene assigned.
- O2 [extracellular space] <=> O2 [periplasm]. O2 diffusion extracellular to periplasm, no gene assigned.
- octadecanoate (n-C18:0) [extracellular space] <=> octadecanoate (n-C18:0) [periplasm]. octadecanoate (n-C18:0) diffusion extracellular to periplasm, no gene assigned.
- H+ [periplasm] + octadecanoate (n-C18:0) [periplasm] => H+ [cytosol] + octadecanoate (n-C18:0) [cytosol]. Octadecanoate transport via proton symport, periplasmatic, no gene assigned.
- O-Desmethylepigalantamine Glucuronide [extracellular space] <=> O-Desmethylepigalantamine Glucuronide [periplasm]. O-Desmethylepigalantamine Glucuronide diffusion extracellular to periplasm, no gene assigned.
- H+ [periplasm] + O-Desmethylepigalantamine Glucuronide [periplasm] => H+ [cytosol] + O-Desmethylepigalantamine Glucuronide [cytosol]. Glucuronate transport in via proton symport O-Desmethylepigalantamine Glucuronide, periplasmatic, no gene assigned.
- O-Desmethylepigalantamine [cytosol] => O-Desmethylepigalantamine [periplasm]. beta-glucuronidase reaction product export O-Desmethylepigalantamine, periplasmatic, no gene assigned.
- O-Desmethylepigalantamine [extracellular space] <=> O-Desmethylepigalantamine [periplasm]. O-Desmethylepigalantamine diffusion extracellular to periplasm, no gene assigned.
- O-Desmethylgalantamine Glucuronide [extracellular space] <=> O-Desmethylgalantamine Glucuronide [periplasm]. O-Desmethylgalantamine Glucuronide diffusion extracellular to periplasm, no gene assigned.
- H+ [periplasm] + O-Desmethylgalantamine Glucuronide [periplasm] => H+ [cytosol] + O-Desmethylgalantamine Glucuronide [cytosol]. Glucuronate transport in via proton symport O-Desmethylgalantamine Glucuronide, periplasmatic, no gene assigned.
- O-Desmethylgalantamine [cytosol] => O-Desmethylgalantamine [periplasm]. beta-glucuronidase reaction product export O-Desmethylgalantamine, periplasmatic, no gene assigned.
- O-Desmethylgalantamine [extracellular space] <=> O-Desmethylgalantamine [periplasm]. O-Desmethylgalantamine diffusion extracellular to periplasm, no gene assigned.
- Etravarine Monohydroxylated Glucuronide (M7) [extracellular space] <=> Etravarine Monohydroxylated Glucuronide (M7) [periplasm]. Etravarine Monohydroxylated Glucuronide (M7) diffusion extracellular to periplasm, no gene assigned.
- H+ [periplasm] + Etravarine Monohydroxylated Glucuronide (M7) [periplasm] => H+ [cytosol] + Etravarine Monohydroxylated Glucuronide (M7) [cytosol]. Glucuronate transport in via proton symport Etravarine Monohydroxylated Glucuronide (M7), periplasmatic, no gene assigned.
- Etravarine Monohydroxylated (M1, M2, M3) [cytosol] => Etravarine Monohydroxylated (M1, M2, M3) [periplasm]. beta-glucuronidase reaction product export Etravarine Monohydroxylated (M1  M2  M3), periplasmatic, no gene assigned.
- Etravarine Monohydroxylated (M1, M2, M3) [extracellular space] <=> Etravarine Monohydroxylated (M1, M2, M3) [periplasm]. Etravarine Monohydroxylated (M1, M2, M3) diffusion extracellular to periplasm, no gene assigned.
- Phenobarbital O-Glucuronide [extracellular space] <=> Phenobarbital O-Glucuronide [periplasm]. Phenobarbital O-Glucuronide diffusion extracellular to periplasm, no gene assigned.
- H+ [periplasm] + Phenobarbital O-Glucuronide [periplasm] => H+ [cytosol] + Phenobarbital O-Glucuronide [cytosol]. Glucuronate transport in via proton symport Phenobarbital O-Glucuronide, periplasmatic, no gene assigned.
- P-Hydroxyphenobarbital [cytosol] => P-Hydroxyphenobarbital [periplasm]. beta-glucuronidase reaction product export P-Hydroxyphenobarbital, periplasmatic, no gene assigned.
- P-Hydroxyphenobarbital [extracellular space] <=> P-Hydroxyphenobarbital [periplasm]. P-Hydroxyphenobarbital diffusion extracellular to periplasm, no gene assigned.
- phenylacetate [extracellular space] <=> phenylacetate [periplasm]. phenylacetate diffusion extracellular to periplasm, no gene assigned.
- H+ [periplasm] + phenylacetate [periplasm] <=> H+ [cytosol] + phenylacetate [cytosol]. phenylacetate transport in via proton symporter, periplasmatic, no gene assigned.
- Lead [extracellular space] <=> Lead [periplasm]. Lead diffusion extracellular to periplasm, no gene assigned.
- ATP [cytosol] + H2O [cytosol] + Lead [cytosol] => ADP [cytosol] + H+ [cytosol] + Lead [periplasm] + phosphate [cytosol]. Lead (Pb+2) ABC transporter, periplasmatic, no gene assigned.
- p-Cresol [extracellular space] <=> p-Cresol [periplasm]. p-Cresol diffusion extracellular to periplasm, no gene assigned.
- H+ [periplasm] + p-Cresol [periplasm] <=> H+ [cytosol] + p-Cresol [cytosol]. p-cresol transport via proton symport, periplasmatic, no gene assigned.
- Protoheme [extracellular space] <=> Protoheme [periplasm]. Protoheme diffusion extracellular to periplasm, no gene assigned.
- ATP [cytosol] + H2O [cytosol] + Protoheme [periplasm] => ADP [cytosol] + H+ [cytosol] + Protoheme [cytosol] + phosphate [cytosol]. Heme transport via ABC system, periplasmatic, no gene assigned.
- L-phenylalanine [extracellular space] <=> L-phenylalanine [periplasm]. L-phenylalanine diffusion extracellular to periplasm, no gene assigned.
- H+ [periplasm] + L-phenylalanine [periplasm] => H+ [cytosol] + L-phenylalanine [cytosol]. L-phenylalanine transport via proton symport, periplasmatic, no gene assigned.
- L-phenylalanine [periplasm] <=> L-phenylalanine [cytosol]. Transport of L-Phenylalanine  via Diffusion, periplasmatic, no gene assigned.
- 3-(3-Hydroxyphenyl)Propionate Glucuronide [extracellular space] <=> 3-(3-Hydroxyphenyl)Propionate Glucuronide [periplasm]. 3-(3-Hydroxyphenyl)Propionate Glucuronide diffusion extracellular to periplasm, no gene assigned.
- H+ [periplasm] + 3-(3-Hydroxyphenyl)Propionate Glucuronide [periplasm] => H+ [cytosol] + 3-(3-Hydroxyphenyl)Propionate Glucuronide [cytosol]. Glucuronate transport in via proton symport 3-(3-Hydroxyphenyl)Propionate Glucuronide, periplasmatic, no gene assigned.
- p-hydroxyphenylpropionic acid [cytosol] => p-hydroxyphenylpropionic acid [periplasm]. beta-glucuronidase reaction product export 3-(3-hydroxyphenyl)propionate, periplasmatic, no gene assigned.
- p-hydroxyphenylpropionic acid [extracellular space] <=> p-hydroxyphenylpropionic acid [periplasm]. p-hydroxyphenylpropionic acid diffusion extracellular to periplasm, no gene assigned.
- Phenacetin Glucuronide [extracellular space] <=> Phenacetin Glucuronide [periplasm]. Phenacetin Glucuronide diffusion extracellular to periplasm, no gene assigned.
- H+ [periplasm] + Phenacetin Glucuronide [periplasm] => H+ [cytosol] + Phenacetin Glucuronide [cytosol]. Glucuronate transport in via proton symport Phenacetin Glucuronide, periplasmatic, no gene assigned.
- Pimelate [extracellular space] <=> Pimelate [periplasm]. Pimelate diffusion extracellular to periplasm, no gene assigned.
- Pimelate [periplasm] <=> Pimelate [cytosol]. pimelate transport via diffusion, reversible, periplasmatic, no gene assigned.
- ATP [cytosol] + H2O [cytosol] + phosphate [periplasm] => ADP [cytosol] + H+ [cytosol] + 2 phosphate [cytosol]. phosphate transport via ABC system, periplasmatic, no gene assigned.
- H+ [periplasm] + phosphate [periplasm] => H+ [cytosol] + phosphate [cytosol]. PIt6b irreversible, periplasmatic, no gene assigned.
- 3 Sodium [periplasm] + phosphate [periplasm] => 3 Sodium [cytosol] + phosphate [cytosol]. PIt7ir, periplasmatic, no gene assigned.
- phosphate [extracellular space] <=> phosphate [periplasm]. hydrogenphosphate diffusion extracellular to periplasm, no gene assigned.
- (R)-Pantothenate [extracellular space] <=> (R)-Pantothenate [periplasm]. (R)-Pantothenate diffusion extracellular to periplasm, no gene assigned.
- Sodium [periplasm] + (R)-Pantothenate [periplasm] => Sodium [cytosol] + (R)-Pantothenate [cytosol]. Pantothenate sodium symporter, periplasmatic, no gene assigned.
- H+ [cytosol] + Propionate [cytosol] <=> H+ [periplasm] + Propionate [periplasm]. Propionate transport via proton symport reversible, periplasmatic, no gene assigned.
- Propionate [extracellular space] <=> Propionate [periplasm]. propionate diffusion extracellular to periplasm, no gene assigned.
- H+ [cytosol] + Diphosphate [cytosol] => H+ [periplasm] + Diphosphate [periplasm]. Diphosphate export via proton symport, periplasmatic, no gene assigned.
- Diphosphate [extracellular space] <=> Diphosphate [periplasm]. Diphosphate diffusion extracellular to periplasm, no gene assigned.
- Phenylpropanoate [extracellular space] <=> Phenylpropanoate [periplasm]. Phenylpropanoate diffusion extracellular to periplasm, no gene assigned.
- H+ [periplasm] + Phenylpropanoate [periplasm] <=> H+ [cytosol] + Phenylpropanoate [cytosol]. 3-phenylpropionate transport via proton symport, reversible, periplasmatic, no gene assigned.
- Probenecid Acyl Beta-D-Glucuronide [extracellular space] <=> Probenecid Acyl Beta-D-Glucuronide [periplasm]. Probenecid Acyl Beta-D-Glucuronide diffusion extracellular to periplasm, no gene assigned.
- H+ [periplasm] + Probenecid Acyl Beta-D-Glucuronide [periplasm] => H+ [cytosol] + Probenecid Acyl Beta-D-Glucuronide [cytosol]. Glucuronate transport in via proton symport Probenecid Acyl Beta-D-Glucuronide, periplasmatic, no gene assigned.
- Probenecid [cytosol] => Probenecid [periplasm]. beta-glucuronidase reaction product export Probenecid, periplasmatic, no gene assigned.
- Probenecid [extracellular space] <=> Probenecid [periplasm]. Probenecid diffusion extracellular to periplasm, no gene assigned.
- Prontosil Glucuronide [extracellular space] <=> Prontosil Glucuronide [periplasm]. Prontosil Glucuronide diffusion extracellular to periplasm, no gene assigned.
- H+ [periplasm] + Prontosil Glucuronide [periplasm] => H+ [cytosol] + Prontosil Glucuronide [cytosol]. Glucuronate transport in via proton symport Prontosil Glucuronide, periplasmatic, no gene assigned.
- Prontosil [cytosol] => Prontosil [periplasm]. beta-glucuronidase reaction product export Prontosil, periplasmatic, no gene assigned.
- Prontosil [extracellular space] <=> Prontosil [periplasm]. Prontosil diffusion extracellular to periplasm, no gene assigned.
- Propranolol Glucuronide [extracellular space] <=> Propranolol Glucuronide [periplasm]. Propranolol Glucuronide diffusion extracellular to periplasm, no gene assigned.
- H+ [periplasm] + Propranolol Glucuronide [periplasm] => H+ [cytosol] + Propranolol Glucuronide [cytosol]. Glucuronate transport in via proton symport Propranolol Glucuronide, periplasmatic, no gene assigned.
- Propranolol [cytosol] => Propranolol [periplasm]. beta-glucuronidase reaction product export Propranolol, periplasmatic, no gene assigned.
- Propranolol [extracellular space] <=> Propranolol [periplasm]. Propranolol diffusion extracellular to periplasm, no gene assigned.
- L-proline [extracellular space] <=> L-proline [periplasm]. L-proline diffusion extracellular to periplasm, no gene assigned.
- L-proline [periplasm] <=> L-proline [cytosol]. Transport of Proline via Pat4, periplasmatic, no gene assigned.
- ATP [cytosol] + H2O [cytosol] + L-proline [periplasm] => ADP [cytosol] + H+ [cytosol] + phosphate [cytosol] + L-proline [cytosol]. L-proline transport via ABC system, periplasmatic, no gene assigned.
- H+ [periplasm] + L-proline [periplasm] => H+ [cytosol] + L-proline [cytosol]. L proline transport in via proton symport, periplasmatic, no gene assigned.
- Sodium [periplasm] + L-proline [periplasm] => Sodium [cytosol] + L-proline [cytosol]. Na+/Proline-L Symporter, periplasmatic, no gene assigned.
- Paroxetine Mii Glucuronide [extracellular space] <=> Paroxetine Mii Glucuronide [periplasm]. Paroxetine Mii Glucuronide diffusion extracellular to periplasm, no gene assigned.
- H+ [periplasm] + Paroxetine Mii Glucuronide [periplasm] => H+ [cytosol] + Paroxetine Mii Glucuronide [cytosol]. Glucuronate transport in via proton symport Paroxetine Mii Glucuronide, periplasmatic, no gene assigned.
- Paroxetine Mii [cytosol] => Paroxetine Mii [periplasm]. beta-glucuronidase reaction product export Paroxetine Mii, periplasmatic, no gene assigned.
- Paroxetine Mii [extracellular space] <=> Paroxetine Mii [periplasm]. Paroxetine Mii diffusion extracellular to periplasm, no gene assigned.
- Paroxetine Mi Glucuronide [extracellular space] <=> Paroxetine Mi Glucuronide [periplasm]. Paroxetine Mi Glucuronide diffusion extracellular to periplasm, no gene assigned.
- H+ [periplasm] + Paroxetine Mi Glucuronide [periplasm] => H+ [cytosol] + Paroxetine Mi Glucuronide [cytosol]. Glucuronate transport in via proton symport Paroxetine Mi Glucuronide, periplasmatic, no gene assigned.
- Paroxetine Mi [cytosol] => Paroxetine Mi [periplasm]. beta-glucuronidase reaction product export Paroxetine Mi, periplasmatic, no gene assigned.
- Paroxetine Mi [extracellular space] <=> Paroxetine Mi [periplasm]. Paroxetine Mi diffusion extracellular to periplasm, no gene assigned.
- pitavastatin-glucuronide [extracellular space] <=> pitavastatin-glucuronide [periplasm]. pitavastatin-glucuronide diffusion extracellular to periplasm, no gene assigned.
- H+ [periplasm] + pitavastatin-glucuronide [periplasm] => H+ [cytosol] + pitavastatin-glucuronide [cytosol]. Glucuronate transport in via proton symport pitavastatin-glucuronide, periplasmatic, no gene assigned.
- pitavastatin [cytosol] => pitavastatin [periplasm]. beta-glucuronidase reaction product export pitavastatin, periplasmatic, no gene assigned.
- pitavastatin [extracellular space] <=> pitavastatin [periplasm]. pitavastatin diffusion extracellular to periplasm, no gene assigned.
- pravastatin glucuronide [extracellular space] <=> pravastatin glucuronide [periplasm]. pravastatin glucuronide diffusion extracellular to periplasm, no gene assigned.
- H+ [periplasm] + pravastatin glucuronide [periplasm] => H+ [cytosol] + pravastatin glucuronide [cytosol]. Glucuronate transport in via proton symport pravastatin glucuronide, periplasmatic, no gene assigned.
- pravastatin [cytosol] => pravastatin [periplasm]. beta-glucuronidase reaction product export pravastatin, periplasmatic, no gene assigned.
- pravastatin [extracellular space] <=> pravastatin [periplasm]. pravastatin diffusion extracellular to periplasm, no gene assigned.
- Pyridoxamine [extracellular space] <=> Pyridoxamine [periplasm]. Pyridoxamine diffusion extracellular to periplasm, no gene assigned.
- ATP [cytosol] + H2O [cytosol] + Pyridoxamine [periplasm] => ADP [cytosol] + H+ [cytosol] + phosphate [cytosol] + Pyridoxamine [cytosol]. Pyridoxamine transport via ECF transporter, periplasmatic, no gene assigned.
- Pyridoxine [extracellular space] <=> Pyridoxine [periplasm]. Pyridoxine diffusion extracellular to periplasm, no gene assigned.
- ATP [cytosol] + H2O [cytosol] + Pyridoxine [periplasm] => ADP [cytosol] + H+ [cytosol] + phosphate [cytosol] + Pyridoxine [cytosol]. Pyridoxine transport via ECF transporter, periplasmatic, no gene assigned.
- Pyridoxal [extracellular space] <=> Pyridoxal [periplasm]. Pyridoxal diffusion extracellular to periplasm, no gene assigned.
- ATP [cytosol] + H2O [cytosol] + Pyridoxal [periplasm] => ADP [cytosol] + H+ [cytosol] + phosphate [cytosol] + Pyridoxal [cytosol]. Pyridoxal transport via ECF transporter, periplasmatic, no gene assigned.
- Ubiquinone-8 [extracellular space] <=> Ubiquinone-8 [periplasm]. Ubiquinone-8 diffusion extracellular to periplasm, no gene assigned.
- Lactam N-Glucuronide Of R406 [extracellular space] <=> Lactam N-Glucuronide Of R406 [periplasm]. Lactam N-Glucuronide Of R406 diffusion extracellular to periplasm, no gene assigned.
- H+ [periplasm] + Lactam N-Glucuronide Of R406 [periplasm] => H+ [cytosol] + Lactam N-Glucuronide Of R406 [cytosol]. Glucuronate transport in via proton symport Lactam N-Glucuronide Of R406, periplasmatic, no gene assigned.
- R406 [cytosol] => R406 [periplasm]. beta-glucuronidase reaction product export R406, periplasmatic, no gene assigned.
- R406 [extracellular space] <=> R406 [periplasm]. R406 diffusion extracellular to periplasm, no gene assigned.
- Glucuronide R529 [extracellular space] <=> Glucuronide R529 [periplasm]. Glucuronide R529 diffusion extracellular to periplasm, no gene assigned.
- H+ [periplasm] + Glucuronide R529 [periplasm] => H+ [cytosol] + Glucuronide R529 [cytosol]. Glucuronate transport in via proton symport Glucuronide R529, periplasmatic, no gene assigned.
- R529 [cytosol] => R529 [periplasm]. beta-glucuronidase reaction product export R529, periplasmatic, no gene assigned.
- R529 [extracellular space] <=> R529 [periplasm]. R529 diffusion extracellular to periplasm, no gene assigned.
- R788 (Fostamatinib) [extracellular space] <=> R788 (Fostamatinib) [periplasm]. R788 (Fostamatinib) diffusion extracellular to periplasm, no gene assigned.
- regorafenib-N-ß-glucuronide [extracellular space] <=> regorafenib-N-ß-glucuronide [periplasm]. regorafenib-N-?î?Ö-glucuronide diffusion extracellular to periplasm, no gene assigned.
- H+ [periplasm] + regorafenib-N-ß-glucuronide [periplasm] => H+ [cytosol] + regorafenib-N-ß-glucuronide [cytosol]. Glucuronate transport in via proton symport regorafenib-glucuronide, periplasmatic, no gene assigned.
- Regorafenib [cytosol] => Regorafenib [periplasm]. beta-glucuronidase reaction product export regorafenib, periplasmatic, no gene assigned.
- Regorafenib [extracellular space] <=> Regorafenib [periplasm]. Regorafenib diffusion extracellular to periplasm, no gene assigned.
- Repaglinide Acyl-Beta-D-Glucuronide [extracellular space] <=> Repaglinide Acyl-Beta-D-Glucuronide [periplasm]. Repaglinide Acyl-Beta-D-Glucuronide diffusion extracellular to periplasm, no gene assigned.
- H+ [periplasm] + Repaglinide Acyl-Beta-D-Glucuronide [periplasm] => H+ [cytosol] + Repaglinide Acyl-Beta-D-Glucuronide [cytosol]. Glucuronate transport in via proton symport Repaglinide Acyl-Beta-D-Glucuronide, periplasmatic, no gene assigned.
- Repaglinide [cytosol] => Repaglinide [periplasm]. beta-glucuronidase reaction product export Repaglinide, periplasmatic, no gene assigned.
- Repaglinide [extracellular space] <=> Repaglinide [periplasm]. Repaglinide diffusion extracellular to periplasm, no gene assigned.
- Riboflavin [extracellular space] <=> Riboflavin [periplasm]. Riboflavin diffusion extracellular to periplasm, no gene assigned.
- H+ [periplasm] + Riboflavin [periplasm] <=> H+ [cytosol] + Riboflavin [cytosol]. riboflavin transport in via proton symport reversible, periplasmatic, no gene assigned.
- D-ribose [extracellular space] <=> D-ribose [periplasm]. D-ribose diffusion extracellular to periplasm, no gene assigned.
- ATP [cytosol] + H2O [cytosol] + D-ribose [periplasm] => ADP [cytosol] + H+ [cytosol] + phosphate [cytosol] + D-ribose [cytosol]. D-ribose transport via ABC system, periplasmatic (EC 3.6.3.17), no gene assigned.
- ATP [cytosol] + H2O [cytosol] + D-ribose [cytosol] => ADP [cytosol] + H+ [cytosol] + phosphate [cytosol] + D-ribose [periplasm]. D-ribose transport out via ABC system, periplasmatic, no gene assigned.
- SKF 104557 Carbamyl Glucuronide [extracellular space] <=> SKF 104557 Carbamyl Glucuronide [periplasm]. SKF 104557 Carbamyl Glucuronide diffusion extracellular to periplasm, no gene assigned.
- H+ [periplasm] + SKF 104557 Carbamyl Glucuronide [periplasm] => H+ [cytosol] + SKF 104557 Carbamyl Glucuronide [cytosol]. Glucuronate transport in via proton symport SKF 104557 Carbamyl Glucuronide, periplasmatic, no gene assigned.
- SKF 104557 (N-Despropyl Ropinirole) [cytosol] => SKF 104557 (N-Despropyl Ropinirole) [periplasm]. beta-glucuronidase reaction product export SKF 104557  (N-Despropyl Ropinirole), periplasmatic, no gene assigned.
- SKF 104557 (N-Despropyl Ropinirole) [extracellular space] <=> SKF 104557 (N-Despropyl Ropinirole) [periplasm]. SKF 104557  (N-Despropyl Ropinirole) diffusion extracellular to periplasm, no gene assigned.
- SKF 96990 Glucuronide [extracellular space] <=> SKF 96990 Glucuronide [periplasm]. SKF 96990 Glucuronide diffusion extracellular to periplasm, no gene assigned.
- H+ [periplasm] + SKF 96990 Glucuronide [periplasm] => H+ [cytosol] + SKF 96990 Glucuronide [cytosol]. Glucuronate transport in via proton symport SKF 96990 Glucuronide, periplasmatic, no gene assigned.
- SKF 96990 [cytosol] => SKF 96990 [periplasm]. beta-glucuronidase reaction product export SKF 96990, periplasmatic, no gene assigned.
- SKF 96990 [extracellular space] <=> SKF 96990 [periplasm]. SKF 96990 diffusion extracellular to periplasm, no gene assigned.
- SKF 89124 Glucuronide [extracellular space] <=> SKF 89124 Glucuronide [periplasm]. SKF 89124 Glucuronide diffusion extracellular to periplasm, no gene assigned.
- H+ [periplasm] + SKF 89124 Glucuronide [periplasm] => H+ [cytosol] + SKF 89124 Glucuronide [cytosol]. Glucuronate transport in via proton symport SKF 89124 Glucuronide, periplasmatic, no gene assigned.
- Hydroxy Ropinirole [cytosol] => Hydroxy Ropinirole [periplasm]. beta-glucuronidase reaction product export Hydroxy Ropinirole, periplasmatic, no gene assigned.
- Hydroxy Ropinirole [extracellular space] <=> Hydroxy Ropinirole [periplasm]. Hydroxy Ropinirole diffusion extracellular to periplasm, no gene assigned.
- rosuvastatin-glucuronide [extracellular space] <=> rosuvastatin-glucuronide [periplasm]. rosuvastatin-glucuronide diffusion extracellular to periplasm, no gene assigned.
- H+ [periplasm] + rosuvastatin-glucuronide [periplasm] => H+ [cytosol] + rosuvastatin-glucuronide [cytosol]. Glucuronate transport in via proton symport rosuvastatin-glucuronide, periplasmatic, no gene assigned.
- rosuvastatin [cytosol] => rosuvastatin [periplasm]. beta-glucuronidase reaction product export rosuvastatin, periplasmatic, no gene assigned.
- rosuvastatin [extracellular space] <=> rosuvastatin [periplasm]. rosuvastatin diffusion extracellular to periplasm, no gene assigned.
- R-6-Hydroxywarfarin Glucuronate [extracellular space] <=> R-6-Hydroxywarfarin Glucuronate [periplasm]. R-6-Hydroxywarfarin Glucuronate diffusion extracellular to periplasm, no gene assigned.
- R-6-Hydroxywarfarin Glucuronate [periplasm] + H+ [periplasm] => R-6-Hydroxywarfarin Glucuronate [cytosol] + H+ [cytosol]. Glucuronate transport in via proton symport R-6-Hydroxywarfarin Glucuronate, periplasmatic, no gene assigned.
- R-6-Hydroxywarfarin [cytosol] => R-6-Hydroxywarfarin [periplasm]. beta-glucuronidase reaction product export R-6-Hydroxywarfarin, periplasmatic, no gene assigned.
- R-6-Hydroxywarfarin [extracellular space] <=> R-6-Hydroxywarfarin [periplasm]. R-6-Hydroxywarfarin diffusion extracellular to periplasm, no gene assigned.
- R-7-Hydroxy Warfarin Glucuronate [extracellular space] <=> R-7-Hydroxy Warfarin Glucuronate [periplasm]. R-7-Hydroxy Warfarin Glucuronate diffusion extracellular to periplasm, no gene assigned.
- R-7-Hydroxy Warfarin Glucuronate [periplasm] + H+ [periplasm] => R-7-Hydroxy Warfarin Glucuronate [cytosol] + H+ [cytosol]. Glucuronate transport in via proton symport R-7-Hydroxy Warfarin Glucuronate, periplasmatic, no gene assigned.
- R-7-Hydroxywarfarin [cytosol] => R-7-Hydroxywarfarin [periplasm]. beta-glucuronidase reaction product export R-7-Hydroxywarfarin, periplasmatic, no gene assigned.
- R-7-Hydroxywarfarin [extracellular space] <=> R-7-Hydroxywarfarin [periplasm]. R-7-Hydroxywarfarin diffusion extracellular to periplasm, no gene assigned.
- R-8-Hydroxywarfarin Glucuronate [extracellular space] <=> R-8-Hydroxywarfarin Glucuronate [periplasm]. R-8-Hydroxywarfarin Glucuronate diffusion extracellular to periplasm, no gene assigned.
- R-8-Hydroxywarfarin Glucuronate [periplasm] + H+ [periplasm] => R-8-Hydroxywarfarin Glucuronate [cytosol] + H+ [cytosol]. Glucuronate transport in via proton symport R-8-Hydroxywarfarin Glucuronate, periplasmatic, no gene assigned.
- R-8-Hydroxywarfarin [cytosol] => R-8-Hydroxywarfarin [periplasm]. beta-glucuronidase reaction product export R-8-Hydroxywarfarin, periplasmatic, no gene assigned.
- R-8-Hydroxywarfarin [extracellular space] <=> R-8-Hydroxywarfarin [periplasm]. R-8-Hydroxywarfarin diffusion extracellular to periplasm, no gene assigned.
- Salicin [extracellular space] <=> Salicin [periplasm]. Salicin diffusion extracellular to periplasm, no gene assigned.
- Phosphoenolpyruvate [cytosol] + Salicin [periplasm] => Pyruvate [cytosol] + Salicin 6-phosphate [cytosol]. salicin transport via PEP:Pyr PTS, periplasmatic, no gene assigned.
- D-glucitol [extracellular space] <=> D-glucitol [periplasm]. D-glucitol diffusion extracellular to periplasm, no gene assigned.
- Phosphoenolpyruvate [cytosol] + D-glucitol [periplasm] => Pyruvate [cytosol] + D-Sorbitol 6-phosphate [cytosol]. D sorbitol transport via PEPPyr PTS, periplasmatic, no gene assigned.
- Sb-611855 (Intermediate Of M3) [cytosol] => Sb-611855 (Intermediate Of M3) [periplasm]. beta-glucuronidase reaction product export Sb-611855 (Intermediate Of M3), periplasmatic, no gene assigned.
- Sb-611855 (Intermediate Of M3) [extracellular space] <=> Sb-611855 (Intermediate Of M3) [periplasm]. Sb-611855 (Intermediate Of M3) diffusion extracellular to periplasm, no gene assigned.
- Sb_Y (Intermediate Of M4) [cytosol] => Sb_Y (Intermediate Of M4) [periplasm]. beta-glucuronidase reaction product export Sb_Y (Intermediate Of M4), periplasmatic, no gene assigned.
- Sb_Y (Intermediate Of M4) [extracellular space] <=> Sb_Y (Intermediate Of M4) [periplasm]. Sb_Y (Intermediate Of M4) diffusion extracellular to periplasm, no gene assigned.
- SCH 488128 [extracellular space] <=> SCH 488128 [periplasm]. SCH 488128 diffusion extracellular to periplasm, no gene assigned.